KBase model GCF_001005905.1: Galactose metabolism
Organism: Salinicoccus halodurans
4 reactions and 6 genes.
The model file names no subsystems; reactions are grouped by the subsystem or pathway that their identifiers have in BiGG, VMH, KEGG or MetaCyc, so a group may be only a fragment of its pathway.

reaction | equation | compartment | EC | gene rule | PMID
ATP:2-dehydro-3-deoxy-galactonokinase | ATP + 2-Dehydro-3-deoxy-D-galactonate ⇌ ADP + H+ + 2-Dehydro-3-deoxy-D-galactonate 6-phosphate | cytosol | 2.7.1.178, 2.7.1.58 | AAT16_RS12940 | -
Galactitol-1-phosphate:NAD oxidoreductase | NAD + Galactitol 1-phosphate ⇌ NADH + H+ + D-Tagatose 6-phosphate | cytosol | 1.1.1.-, 1.1.1.251 | AAT16_RS12515 | -
ATP:D-tagatose-6-phosphate 1-phosphotransferase | ATP + D-Tagatose 6-phosphate ⇌ ADP + H+ + D-Tagatose 1,6-biphosphate | cytosol | 2.7.1.11, 2.7.1.144, 2.7.1.56 | (AAT16_RS04205 and AAT16_RS06780) or AAT16_RS08345 | -
Raffinose fructohydrolase | H2O + Melitose → D-Fructose + Melibiose | cytosol | 3.2.1.26 | AAT16_RS11430 | -